Pyruvate metabolism in Marinobacter adhaerens HP15
Subsystem of Marinobacter-adhaerens-HP15-LB (27410/course-materials), a genome-scale metabolic model of Marinobacter adhaerens HP15. It holds 14 reactions and 24 genes.
The model file names no subsystems; reactions are grouped by the subsystem or pathway that their identifiers have in BiGG, VMH, KEGG or MetaCyc, so a group may be only a fragment of its pathway.

1. Acetate kinase, EC 2.7.2.15
   Acetate + ATP <=> Acetyl phosphate + ADP  (cytosol)
   Genes: purT [WP_014576690_1] or KQ249_RS11660 [WP_014576910_1]

2. Phosphotransacetylase, EC 2.3.1.8
   Acetyl-CoA + Phosphate <=> Acetyl phosphate + CoA  (cytosol)
   Genes: pta [WP_041645185_1]

3. Acetyl-CoA synthetase, EC 6.2.1.1
   Acetate + ATP + CoA => Acetyl-CoA + AMP + Diphosphate  (cytosol)
   Genes: acs [WP_014576305_1] or KQ249_RS02280 [WP_014578928_1]

4. Acetaldehyde dehydrogenase (acetylating), EC 1.2.1.10
   Acetaldehyde + CoA + NAD+ <=> Acetyl-CoA + H+ + NADH  (cytosol)
   Genes: KQ249_RS09685 [WP_014576580_1] or KQ249_RS03410 [WP_014579150_1]

5. Aldose reductase (acetol)
   Acetol + H+ + NADPH => (S)-Propane-1,2-diol + NADP+  (cytosol)

6. (S)-Malate:(acceptor) oxidoreductase, EC 1.1.5.4
   FAD + L-Malate => FADH2 + Oxaloacetate  (cytosol)
   Genes: mqo [WP_014578336_1]

7. Oxaloacetate decarboxylase, EC 4.1.1.3
   H+ + Oxaloacetate => CO2 + Pyruvate  (cytosol)
   Genes: KQ249_RS15005 [WP_014577516_1] or oadA [WP_014579054_1] or (oadA [WP_014576761_1] and KQ249_RS10810 [WP_081449825_1])

8. Pyruvate flavodoxin oxidoreductase, EC 1.2.7.-, 1.2.7.1
   CoA + H+ + Pyruvate + Flavodoxin (oxidized) - obsolete => Acetyl-CoA + CO2 + Flavodoxin (reduced) - obsolete  (cytosol)
   Genes: bamJ [WP_008169914_1] or ygfZ [WP_014576276_1] or nifJ [WP_041645690_1]

9. Pyruvate synthase
   CoA + 2 Flavodoxin semi oxidized + Pyruvate => Acetyl-CoA + CO2 + 2 Flavodoxin reduced + H+  (cytosol)
   Genes: nifJ [WP_041645690_1]

10. Pyruvate decarboxylase, EC 4.1.1.1
   H+ + Pyruvate => Acetaldehyde + CO2  (cytosol)
   Genes: WP_049784521.1

11. Alcohol dehydrogenase  reverse rxn  acetaldehyde   ethanol, EC 1.1.1.71
   Acetaldehyde + H+ + NADH => Ethanol + NAD+  (cytosol)
   Genes: KQ249_RS11100 [WP_014576813_1] or KQ249_RS13120 [WP_041645229_1] or acuI [WP_041645626_1]

12. Alcohol dehydrogenase (ethanol), EC 1.1.1.71
   Ethanol + NAD+ <=> Acetaldehyde + H+ + NADH  (cytosol)
   Genes: KQ249_RS04140 [WP_014575635_1] or KQ249_RS11100 [WP_014576813_1] or KQ249_RS14210 [WP_014577373_1] or ercA [WP_014578345_1] or KQ249_RS02970 [WP_014579063_1] or KQ249_RS03320 [WP_014579132_1] or KQ249_RS13120 [WP_041645229_1] or acuI [WP_041645626_1]

13. D-Lactaldehyde NAD+ oxidoreductase (glutathione-formylating)
   Reduced glutathione + D-Lactaldehyde + NAD+ <=> H+ + (R)-S-Lactoylglutathione + NADH  (cytosol)
   Genes: KQ249_RS02970 [WP_014579063_1] or KQ249_RS03320 [WP_014579132_1]

14. Sodium transport out via ABC system, EC 3.6.3.15, 3.6.3.7
   ATP [cytosol] + H2O [cytosol] + Sodium [cytosol] => ADP [cytosol] + H+ [cytosol] + Phosphate [cytosol] + Sodium [extracellular space]
   Genes: KQ249_RS19850 [WP_014578380_1]